Murein Recycling in an organism or community that the file does not name
Subsystem of SRR9274978.asm1 (Gibbons-Lab/2021_microbiome_course_data), a genome-scale metabolic model of an organism or community that the file does not name. It holds 10 reactions and 8 genes.
The model file names no subsystems; reactions are grouped by the subsystem or pathway that their identifiers have in BiGG, VMH, KEGG or MetaCyc, so a group may be only a fragment of its pathway.

- D-Alanyl-D-alanine + H2O → 2 D-Alanine in the cytosol. D-alanine-D-alanine dipeptidase (EC 3.4.13.22), encoded by k141_104_203.
- H2O + Two disacharide linked murein units, tripeptide crosslinked tetrapeptide (A2pm->D-ala) (middle of chain) → Two linked disacharide tetrapeptide and tripeptide murein units (uncrosslinked, middle of chain) in the periplasm. Murein D,D-endopeptidase (murein3px4p) (periplasm), no gene assigned.
- Two linked disacharide tetrapeptide and tripeptide murein units (uncrosslinked, middle of chain) → N-Acetyl-D-glucosamine(anhydrous)N-Acetylmuramyl-tripeptide + N-Acetyl-D-glucosamine(anhydrous)N-Acetylmuramyl-tetrapeptide in the periplasm. Murein lytic transglycosylase (murein4p3p) (periplasm), no gene assigned.
- N-Acetyl-D-glucosamine(anhydrous)N-Acetylmuramyl-tripeptide + H2O → L-alanine-D-glutamate-meso-2,6-diaminoheptanedioate + N-Acetyl-D-glucosamine(anhydrous)N-Acetylmuramic acid in the periplasm. N-Acetyl-D-glucosamine(anhydrous)N-Acetylmuramyl-tripeptide amidase (periplasm), no gene assigned.
- L-alanine-D-glutamate-meso-2,6-diaminoheptanedioate [periplasm] + ATP [cytosol] + H2O [cytosol] → L-alanine-D-glutamate-meso-2,6-diaminoheptanedioate [cytosol] + ADP [cytosol] + H+ [cytosol] + Phosphate [cytosol]. Tripeptide (LalaDgluMdap) transport via ABC system (periplasm), encoded by k141_100_215 or (k141_100_182 and k141_100_184 and k141_108_134) or (k141_100_184 and k141_100_215 and k141_108_134) or (k141_100_184 and k141_108_134 and k141_108_135) or (k141_100_215 and k141_108_132 and k141_108_134).
- L-alanine-D-glutamate-meso-2,6-diaminoheptanedioate + ATP + UDP-N-acetylmuramate → ADP + H+ + Phosphate + UDP-N-acetylmuramoyl-L-alanyl-D-gamma-glutamyl-meso-2,6-diaminopimelate in the cytosol. UDP-N-acetylmuramate:L-alanyl-gamma-D-glutamyl-meso-diaminopimelate ligase, encoded by k141_100_223.
- N-Acetyl-D-glucosamine(anhydrous)N-Acetylmuramyl-tetrapeptide + H2O → L-alanine-D-glutamate-meso-2,6-diaminoheptanedioate-D-alanine + N-Acetyl-D-glucosamine(anhydrous)N-Acetylmuramic acid in the periplasm. N-Acetyl-D-glucosamine(anhydrous)N-Acetylmuramyl-tetrapeptide amidase (periplasm), no gene assigned.
- L-alanine-D-glutamate-meso-2,6-diaminoheptanedioate-D-alanine [periplasm] + ATP [cytosol] + H2O [cytosol] → L-alanine-D-glutamate-meso-2,6-diaminoheptanedioate-D-alanine [cytosol] + ADP [cytosol] + H+ [cytosol] + Phosphate [cytosol]. Tetrapeptide (LalaDgluMdapDala) transport via ABC system (periplasm), encoded by k141_100_215 or (k141_100_182 and k141_100_184 and k141_108_134) or (k141_100_184 and k141_100_215 and k141_108_134) or (k141_100_184 and k141_108_134 and k141_108_135) or (k141_100_215 and k141_108_132 and k141_108_134).
- L-alanine-D-glutamate-meso-2,6-diaminoheptanedioate-D-alanine + ATP + UDP-N-acetylmuramate → ADP + H+ + Phosphate + UDP-N-acetylmuramoyl-L-alanyl-D-gamma-glutamyl-meso-2,6-diaminopimelate-D-alanine in the cytosol. UDP-N-acetylmuramate:L-alanyl-gamma-D-glutamyl-meso-diaminopimelate-D-alanine ligase, encoded by k141_100_223.
- H2O + UDP-N-acetylmuramoyl-L-alanyl-D-gamma-glutamyl-meso-2,6-diaminopimelate-D-alanine → D-Alanine + UDP-N-acetylmuramoyl-L-alanyl-D-gamma-glutamyl-meso-2,6-diaminopimelate in the cytosol. UDP-N-acetylmuramoyl-L-alanyl-D-gamma-glutamyl-meso-2,6-diaminopimelate-D-alanine L,D-carboxypeptidase, no gene assigned.